Cardiolipin Biosynthesis CL(15:0/i-16:0/a-17:0/24:0) (SMP0205249, PW206942)

Organism: Homo sapiens
Category: Metabolic

Summary
Cardiolipin (CL) is an important component of the inner mitochondrial membrane where it constitutes about 20% of the total lipid composition. It is essential for the optimal function of numerous enzymes that are involved in mitochondrial energy metabolism (Wikipedia). Cardiolipin biosynthesis occurs mainly in the mitochondria, but there also exists an alternative synthesis route for CDP-diacylglycerol that takes place in the endoplasmic reticulum. This second route may supplement this pathway. All membrane-localized enzymes are coloured dark green in the image. First, dihydroxyacetone phosphate (or glycerone phosphate) from glycolysis is used by the cytosolic enzyme glycerol-3-phosphate dehydrogenase [NAD(+)] to synthesize sn-glycerol 3-phosphate. Second, the mitochondrial outer membrane enzyme glycerol-3-phosphate acyltransferase esterifies an acyl-group to the sn-1 position of sn-glycerol 3-phosphate to form 1-acyl-sn-glycerol 3-phosphate (lysophosphatidic acid or LPA). Third, the enzyme 1-acyl-sn-glycerol-3-phosphate acyltransferase converts LPA into phosphatidic acid (PA or 1,2-diacyl-sn-glycerol 3-phosphate) by esterifying an acyl-group to the sn-2 position of the glycerol backbone. PA is then transferred to the inner mitochondrial membrane to continue cardiolipin synthesis. Fourth, magnesium-dependent phosphatidate cytidylyltransferase catalyzes the conversion of PA into CDP-diacylglycerol. Fifth, CDP-diacylglycerol--glycerol-3-phosphate 3-phosphatidyltransferase synthesizes phosphatidylglycerophosphate (PGP). Sixth, phosphatidylglycerophosphatase and protein-tyrosine phosphatase dephosphorylates PGP to form phosphatidylglycerol (PG). Last, cardiolipin synthase catalyzes the synthesis of cardiolipin by transferring a phosphatidyl group from a second CDP-diacylglycerol to PG. It requires a divalent metal cation cofactor.

References
PMID 16678169, PMID 21173190, PMID 22409430, PMID 16460752, PMID 24549054, PMID 7772607, PMID 14702039, PMID 17974005